AGORA2 Escherichia coli DEC5B: genome-scale metabolic model of Escherichia coli DEC5B (version 2.01)
AGORA2 reconstructs the metabolism of human-associated microbes: drafts from KBase/ModelSEED refined with the DEMETER pipeline (Heinken et al. 2023, PMID 36658342).

The model has 3589 reactions, 3132 metabolites and 1381 genes. Metabolites by compartment: cytosol 2020, extracellular space 556, periplasm 556.

Subsystems (reactions, genes):
- Transport, periplasmatic: 1143, 0
- Exchange/demand reaction: 576, 118
- Glycerophospholipid metabolism: 205, 74
- Drug metabolism: 184, 3
- Fatty acid synthesis: 132, 14
- Nucleotide interconversion: 86, 71
- Arginine and proline metabolism: 44, 61
- Cell wall biosynthesis: 39, 38
- Reactions with no subsystem: 39, 21
- Glycolysis/gluconeogenesis: 38, 63
- Xenobiotics metabolism: 36, 38
- Pyruvate metabolism: 35, 67
- Fructose and mannose metabolism: 34, 61
- Phenylalanine metabolism: 33, 37
- Valine, leucine, and isoleucine metabolism: 32, 37
- Methionine and cysteine metabolism: 30, 41
- Pentose and glucuronate interconversions: 30, 50
- Lipopolysaccharide biosynthesis: 30, 34
- Folate metabolism: 29, 33
- Ubiquinone and other terpenoid-quinone biosynthesis: 28, 18
- Pentose phosphate pathway: 27, 39
- Starch and sucrose metabolism: 27, 30
- Flavonoid, isoflavonoid, and polyphenol metabolism: 25, 21
- Citric acid cycle: 24, 36
- Pyrimidine synthesis: 23, 22
- Lysine metabolism: 21, 22
- Fatty acid oxidation: 21, 25
- Vitamin B12 metabolism: 21, 17
- Glyoxylate and dicarboxylate metabolism: 20, 42
- Glycine, serine, alanine, and threonine metabolism: 20, 31
- NAD metabolism: 20, 26
- Terpenoid backbone biosynthesis: 20, 16
- Biotin metabolism: 19, 13
- Propanoate metabolism: 18, 33
- Tryptophan metabolism: 18, 25
- Peptide metabolism: 18, 10
- Aminosugar metabolism: 17, 29
- Histidine metabolism: 17, 21
- Pyrimidine catabolism: 16, 18
- Miscellaneous: 16, 29
- Vitamin B6 metabolism: 15, 22
- Purine catabolism: 15, 20
- Vitamin B2 metabolism: 15, 19
- Thiamine metabolism: 15, 22
- Galactose metabolism: 15, 19
- Alanine and aspartate metabolism: 14, 20
- CoA synthesis: 13, 12
- Purine synthesis: 13, 13
- Sphingolipid metabolism: 13, 7
- Glutathione metabolism: 12, 23
- Glutamate metabolism: 12, 20
- Sulfur metabolism: 12, 21
- Inositol phosphate metabolism: 10, 9
- Tyrosine metabolism: 9, 16
- Urea cycle: 9, 19
- Heme synthesis: 9, 11
- Ascorbate and aldarate metabolism: 8, 13
- Butanoate metabolism: 8, 7
- Beta-alanine metabolism: 8, 18
- N-glycan degradation: 8, 8
- Nitrogen metabolism: 7, 6
- Bile acid metabolism: 6, 2
- Plant polysaccharide degradation: 6, 5
- Nucleotide sugar metabolism: 6, 11
- Others: 6, 8
- Methane metabolism: 5, 6
- Cholesterol metabolism: 5, 5
- O-glycan degradation: 5, 3
- Naphthalene degradation: 5, 3
- Unassigned: 5, 9
- Aminobenzoate degradation: 4, 5
- Nucleotide salvage pathway: 4, 6
- Phenylpropanoid biosynthesis: 4, 2
- Squalene and cholesterol synthesis: 4, 7
- Geraniol degradation: 4, 8
- Vitamin A metabolism: 4, 9
- Fluorobenzoate degradation: 3, 1
- Benzoate degradation: 3, 2
- Tetrahydrobiopterin metabolism: 3, 2
- Primary amine metabolism: 3, 4
- Fatty acid biosynthesis: 3, 2
- Taurine and hypotaurine metabolism: 3, 7
- ROS detoxification: 3, 10
- Polycyclic aromatic hydrocarbon degradation: 2, 1
- Zeatin biosynthesis: 2, 2
- Toluene degradation: 2, 3
- Atrazine degradation: 2, 2
- Oxidative phosphorylation: 2, 3
- Steroid metabolism: 2, 4
- Biosynthesis of siderophore group nonribosomal peptides: 2, 3
- Polyketide sugar unit biosynthesis: 2, 2
- Diterpenoid biosynthesis: 2, 1
- tRNA Charging: 2, 3
- Bile acid synthesis: 2, 7
- Histone phosphorylation: 2, 5
- Limonene and pinene degradation: 2, 2
- CoA catabolism: 2, 3
- Isoquinoline alkaloid biosynthesis: 2, 2
- Selenoamino acid metabolism: 2, 4
- Carbon fixation pathways in prokaryotes: 1, 4
- Glycine, serine and threonine metabolism: 1, 1
- Transport, extracellular: 1, 0
- C5-branched dibasic acid metabolism: 1, 2
- Nicotine degradation: 1, 1
- Heparan sulfate degradation: 1, 1
- Glycosphingolipid metabolism: 1, 1
- Arachidonic acid metabolism: 1, 2
- D-Arginine and D-ornithine metabolism: 1, 2
- Cyanoamino acid metabolism: 1, 2
- Lipoate metabolism: 1, 2
- Carbon fixation in photosynthetic organisms: 1, 1